# Vitamin B6 metabolism - Escherichia coli O8 IAI1 (commensal)
KEGG pathway ecr00750
Organism: Escherichia coli O8 IAI1 (commensal) (Prokaryotes > Bacteria > Enterobacteria > Escherichia)
The steps and any description are KEGG's general ones. This genome's genes are matched to them by orthology.
Class: Metabolism > Metabolism of cofactors and vitamins

Pyridoxal phosphate biosynthesis, erythrose-4P => pyridoxal-P (module M00124, complete in this genome)
1. D-Erythrose 4-phosphate <=> 4-Phospho-D-erythronate. D-Erythrose 4-phosphate + NAD+ + H2O <=> 4-Phospho-D-erythronate + NADH + H+ (R01825, EC 1.2.1.72). Catalysed by D-erythrose 4-phosphate dehydrogenase: epd (ECIAI1_3047).
2. 4-Phospho-D-erythronate <=> 2-Oxo-3-hydroxy-4-phosphobutanoate. 4-Phospho-D-erythronate + NAD+ <=> 2-Oxo-3-hydroxy-4-phosphobutanoate + NADH + H+ (R04210, EC 1.1.1.290). Catalysed by erythronate-4-phosphate dehydrogenase: pdxB (ECIAI1_2397).
3. 2-Oxo-3-hydroxy-4-phosphobutanoate <=> O-Phospho-4-hydroxy-L-threonine. O-Phospho-4-hydroxy-L-threonine + 2-Oxoglutarate <=> 2-Oxo-3-hydroxy-4-phosphobutanoate + L-Glutamate (R05085, EC 2.6.1.52). Catalysed by phosphoserine aminotransferase: serC (ECIAI1_0947).
4. O-Phospho-4-hydroxy-L-threonine => 2-Amino-3-oxo-4-phosphonooxybutyrate. O-Phospho-4-hydroxy-L-threonine + NAD+ <=> 2-Amino-3-oxo-4-phosphonooxybutyrate + NADH + H+ (R05681, EC 1.1.1.262). Catalysed by 4-hydroxythreonine-4-phosphate dehydrogenase: pdxA (ECIAI1_0054).
5. 2-Amino-3-oxo-4-phosphonooxybutyrate => 3-Amino-2-oxopropyl phosphate. 2-Amino-3-oxo-4-phosphonooxybutyrate <=> 3-Amino-2-oxopropyl phosphate + CO2 (R07406, EC 1.1.1.262). Catalysed by 4-hydroxythreonine-4-phosphate dehydrogenase: pdxA.
6. 3-Amino-2-oxopropyl phosphate => Pyridoxine phosphate. 3-Amino-2-oxopropyl phosphate + 1-Deoxy-D-xylulose 5-phosphate <=> Pyridoxine phosphate + Orthophosphate + 2 H2O (R05838, EC 2.6.99.2). Catalysed by pyridoxine 5-phosphate synthase: pdxJ (ECIAI1_2675).
7. Pyridoxine phosphate => Pyridoxal phosphate. Pyridoxine phosphate + Oxygen <=> Hydrogen peroxide + Pyridoxal phosphate (R00278, EC 1.4.3.5). Catalysed by pyridoxamine 5'-phosphate oxidase: pdxH (ECIAI1_1690).

Further reactions
  O-Phospho-4-hydroxy-L-threonine => 4-Hydroxy-L-threonine. O-Phospho-4-hydroxy-L-threonine + H2O <=> 4-Hydroxy-L-threonine + Orthophosphate (R05086, EC 4.2.3.1). Catalysed by threonine synthase: thrC (ECIAI1_0004).
  Pyridoxine <=> Pyridoxal. Pyridoxine + NADP+ <=> Pyridoxal + NADPH + H+ (R01708, EC 1.1.1.65). Catalysed by pyridoxine 4-dehydrogenase: ydbC (ECIAI1_1401).
  Pyridoxal => Pyridoxal phosphate. ATP + Pyridoxal <=> ADP + Pyridoxal phosphate (R00174, EC 2.7.1.35). Catalysed by pyridoxine kinase: pdxY (ECIAI1_1688), pdxK (ECIAI1_2476).
  Pyridoxine <=> Pyridoxal. Pyridoxine + Oxygen <=> Pyridoxal + Hydrogen peroxide (R01711, EC 1.4.3.5). Catalysed by pyridoxamine 5'-phosphate oxidase: pdxH.
  Pyridoxine => Pyridoxine phosphate. ATP + Pyridoxine <=> ADP + Pyridoxine phosphate (R01909, EC 2.7.1.35). Catalysed by pyridoxine kinase: pdxY, pdxK.
  Pyridoxamine phosphate => Pyridoxal phosphate. Pyridoxamine phosphate + H2O + Oxygen <=> Pyridoxal phosphate + Ammonia + Hydrogen peroxide (R00277, EC 1.4.3.5). Catalysed by pyridoxamine 5'-phosphate oxidase: pdxH.
  Pyridoxamine <=> Pyridoxal. Pyridoxamine + H2O + Oxygen <=> Pyridoxal + Ammonia + Hydrogen peroxide (R01710, EC 1.4.3.5). Catalysed by pyridoxamine 5'-phosphate oxidase: pdxH.
  Pyridoxamine => Pyridoxamine phosphate. ATP + Pyridoxamine <=> ADP + Pyridoxamine phosphate (R02493, EC 2.7.1.35). Catalysed by pyridoxine kinase: pdxY, pdxK.

Modules complete in this genome
  Pyridoxal phosphate biosynthesis, erythrose-4P => pyridoxal-P (M00124)
